One subsystem of BiGGr 562_50520, a genome-scale metabolic model of Escherichia coli (genome 562.50520): 14 reactions and 22 genes.
The model file names no subsystems; reactions are grouped by the subsystem or pathway that their identifiers have in BiGG, VMH, KEGG or MetaCyc, so a group may be only a fragment of its pathway.

reaction | equation | compartment | EC | gene rule | PMID
fumarate reductase | 2-demethylmenaquinol-8 + fumarate(2-) -> 2-demethylmenaquinone-8 + succinate(2-) | cytosol | 1.3.99.1 | IGLLOCOK_03885 and IGLLOCOK_03884 and IGLLOCOK_03886 and IGLLOCOK_03887 | -
succinyl-CoA synthetase (ADP-forming) | ATP(4-) + coenzyme A(4-) + succinate(2-) <-> ADP(3-) + hydrogenphosphate + succinyl-CoA(5-) | cytosol | 6.2.1.5 | IGLLOCOK_00113 and IGLLOCOK_00112 | -
fumarase | fumarate(2-) + water <-> (S)-malate(2-) | cytosol | 4.2.1.2 | IGLLOCOK_01188 or IGLLOCOK_03851 or IGLLOCOK_01187 | -
malate dehydrogenase | (S)-malate(2-) + NAD(1-) <-> hydron + NADH(2-) + oxaloacetate(2-) | cytosol | 1.1.1.299, 1.1.1.37 | IGLLOCOK_02916 | -
citrate synthase | acetyl-CoA(4-) + water + oxaloacetate(2-) -> citrate(3-) + coenzyme A(4-) + hydron | cytosol | 2.3.3.1, 2.3.3.16, 2.3.3.3 | IGLLOCOK_00104 | -
Citrate lyase | citrate(3-) -> acetate + oxaloacetate(2-) | cytosol | 4.1.3.6 | IGLLOCOK_00014 and (IGLLOCOK_00017 and IGLLOCOK_00016 and IGLLOCOK_00015) | -
aconitase (half-reaction A, Citrate hydro-lyase) | citrate(3-) <-> cis-aconitate(3-) + water | cytosol | - | IGLLOCOK_04292 or IGLLOCOK_00774 | -
aconitase (half-reaction B, Isocitrate hydro-lyase) | cis-aconitate(3-) + water <-> isocitrate(3-) | cytosol | 4.2.1.3 | IGLLOCOK_04292 or IGLLOCOK_00774 | -
isocitrate dehydrogenase (NADP) | isocitrate(3-) + NADP(3-) <-> 2-oxoglutarate(2-) + carbon dioxide + NADPH(4-) | cytosol | 1.1.1.42 | IGLLOCOK_00647 | -
2-Oxogluterate dehydrogenase | 2-oxoglutarate(2-) + coenzyme A(4-) + NAD(1-) -> carbon dioxide + NADH(2-) + succinyl-CoA(5-) | cytosol | 1.2.1.52, 1.2.4.2, 1.8.1.4 | IGLLOCOK_00111 and IGLLOCOK_04290 and IGLLOCOK_00110 | -
Malate dehydrogenase (menaquinone 8 as acceptor) | (S)-malate(2-) + menaquinone-8 -> menaquinol-8 + oxaloacetate(2-) | cytosol | - | IGLLOCOK_01852 | -
fumarate reductase | fumarate(2-) + menaquinol-8 -> menaquinone-8 + succinate(2-) | cytosol | - | IGLLOCOK_03885 and IGLLOCOK_03884 and IGLLOCOK_03886 and IGLLOCOK_03887 | -
Malate dehydrogenase (ubiquinone 8 as acceptor) | (S)-malate(2-) + ubiquinone-8 -> oxaloacetate(2-) + ubiquinol-8 | cytosol | - | IGLLOCOK_01852 | -
malate oxidase | (S)-malate(2-) + dioxygen -> hydrogen peroxide + oxaloacetate(2-) | cytosol | 1.1.5.4 | - | -

Genes: IGLLOCOK_00104, IGLLOCOK_00647, IGLLOCOK_03885, IGLLOCOK_03884, IGLLOCOK_03886, IGLLOCOK_03887, IGLLOCOK_02916, IGLLOCOK_01188, IGLLOCOK_03851, IGLLOCOK_01187, IGLLOCOK_00014, IGLLOCOK_00017, IGLLOCOK_00016, IGLLOCOK_00015, IGLLOCOK_00111, IGLLOCOK_04290, IGLLOCOK_00110, IGLLOCOK_01852, IGLLOCOK_00113, IGLLOCOK_00112, IGLLOCOK_04292, IGLLOCOK_00774

Subsystem: Citric Acid Cycle